# Cardiolipin Biosynthesis CL(13:0/14:0/i-18:0/24:0) (SMP0225818)

Organism: Homo sapiens
Category: Metabolite Pathway / Metabolic

## Description
Cardiolipin (CL) is an important component of the inner mitochondrial membrane where it constitutes about 20% of the total lipid composition. It is essential for the optimal function of numerous enzymes that are involved in mitochondrial energy metabolism (Wikipedia). Cardiolipin biosynthesis occurs mainly in the mitochondria, but there also exists an alternative synthesis route for CDP-diacylglycerol that takes place in the endoplasmic reticulum. This second route may supplement this pathway. All membrane-localized enzymes are coloured dark green in the image. First, dihydroxyacetone phosphate (or glycerone phosphate) from glycolysis is used by the cytosolic enzyme glycerol-3-phosphate dehydrogenase [NAD(+)] to synthesize sn-glycerol 3-phosphate. Second, the mitochondrial outer membrane enzyme glycerol-3-phosphate acyltransferase esterifies an acyl-group to the sn-1 position of sn-glycerol 3-phosphate to form 1-acyl-sn-glycerol 3-phosphate (lysophosphatidic acid or LPA). Third, the enzyme 1-acyl-sn-glycerol-3-phosphate acyltransferase converts LPA into phosphatidic acid (PA or 1,2-diacyl-sn-glycerol 3-phosphate) by esterifying an acyl-group to the sn-2 position of the glycerol backbone. PA is then transferred to the inner mitochondrial membrane to continue cardiolipin synthesis. Fourth, magnesium-dependent phosphatidate cytidylyltransferase catalyzes the conversion of PA into CDP-diacylglycerol. Fifth, CDP-diacylglycerol--glycerol-3-phosphate 3-phosphatidyltransferase synthesizes phosphatidylglycerophosphate (PGP). Sixth, phosphatidylglycerophosphatase and protein-tyrosine phosphatase dephosphorylates PGP to form phosphatidylglycerol (PG). Last, cardiolipin synthase catalyzes the synthesis of cardiolipin by transferring a phosphatidyl group from a second CDP-diacylglycerol to PG. It requires a divalent metal cation cofactor.

## References
PMID 16678169, PMID 21173190, PMID 22409430, PMID 18238778, PMID 16460752, PMID 24549054, PMID 7772607, PMID 14702039, PMID 17974005